One subsystem of EMBL GEMs Streptococcus sobrinus DSM 20742 ATCC 33478, a genome-scale metabolic model of Streptococcus sobrinus DSM 20742 ATCC 33478: 10 reactions and 8 genes.
The model file names no subsystems; reactions are grouped by the subsystem or pathway that their identifiers have in BiGG, VMH, KEGG or MetaCyc, so a group may be only a fragment of its pathway.

1. Dihydrofolate reductase
   7,8-Dihydrofolate + NADP+ <-> NADPH + Folate  (cytosol)
   Genes: DK181_RS05705 [WP_002961892_1]

2. Glycolaldehyde dehydrogenase, EC 1.2.1.21
   Glycolaldehyde + H2O + NAD+ -> Glycolate + 2 H+ + NADH  (cytosol)

3. 2-amino-4-hydroxy-6-hydroxymethyldihydropteridine diphosphokinase
   ATP + 2 Amino 4 hydroxy 6 hydroxymethyl 7 8 dihydropteridine -> AMP + H+ + 2 Amino 4 hydroxy 6 hydroxymethyl 7 8 dihydropteridine diphosphate  (cytosol)
   Genes: folK [WP_002959253_1]

4. Dihydropteroate synthase, EC 2.5.1.15
   4-Aminobenzoate + 2 Amino 4 hydroxy 6 hydroxymethyl 7 8 dihydropteridine diphosphate -> Dihydropteroate + Diphosphate  (cytosol)
   Genes: folP [WP_002959258_1]

5. Methylenetetrahydrofolate dehydrogenase (NADP), EC 1.5.1.5
   5,10-Methylenetetrahydrofolate + NADP+ <-> 5,10-Methenyltetrahydrofolate + NADPH  (cytosol)
   Genes: DK181_RS08080 [WP_019768917_1]

6. Methenyltetrahydrofolate cyclohydrolase, EC 3.5.4.9
   H2O + 5,10-Methenyltetrahydrofolate <-> 10-Formyltetrahydrofolate + H+  (cytosol)
   Genes: DK181_RS04485 [WP_002960634_1] or DK181_RS08080 [WP_019768917_1]

7. Tetrahydrofolate aminomethyltransferase, EC 2.1.2.10
   H2O + 5,10-Methenyltetrahydrofolate -> 5-Formyltetrahydrofolate + H+  (cytosol)
   Genes: glyA [WP_002959184_1]

8. Aminomethyltransferase, EC 2.1.2.10
   5-Formyltetrahydrofolate + H+ -> H2O + 5,10-Methenyltetrahydrofolate  (cytosol)
   Genes: DK181_RS10305 [WP_002960518_1]

9. 5 formethyltetrahydrofolate cyclo ligase, EC 6.3.3.2
   5-Formyltetrahydrofolate + ATP -> ADP + 5,10-Methenyltetrahydrofolate + Phosphate  (cytosol)
   Genes: DK181_RS10305 [WP_002960518_1]

10. 5 10 methylenetetrahydrofolatereductase  NADPH, EC 1.5.1.20
   2 H+ + 5,10-Methylenetetrahydrofolate + NADPH -> 5-Methyltetrahydrofolate + NADP+  (cytosol)
   Genes: DK181_RS03995 [WP_002959692_1]

Genes: DK181_RS05705, folP, DK181_RS10305, folK, DK181_RS04485, DK181_RS08080, DK181_RS03995, glyA

Subsystem: Folate Metabolism